De Novo Triacylglycerol Biosynthesis TG(20:3(5Z,8Z,11Z)/20:3(5Z,8Z,11Z)/22:5(4Z,7Z,10Z,13Z,16Z)) (SMP0023182, PW024057)

Organism: Homo sapiens
Category: Metabolic

Description
A triglyceride (TG, triacylglycerol, TAG, or triacylglyceride) is an ester derived from glycerol and three fatty acids. Triglycerides are the main constituents of body fat in humans and other animals, as well as vegetable fat. They are also present in the blood to enable the bidirectional transference of adipose fat and blood glucose from the liver, and are a major component of human skin oils. (Wikipedia) De novo biosynthesis of triglycerides is also known as the phosphatidic acid pathway, and it is mainly associated with the liver and adipose tissue. All membrane-localized enzymes are coloured dark green in the image. First, dihydroxyacetone phosphate (or glycerone phosphate) from glycolysis is used by the cytosolic enzyme glycerol-3-phosphate dehydrogenase [NAD(+)] to synthesize sn-glycerol 3-phosphate. Second, the mitochondrial outer membrane enzyme glycerol-3-phosphate acyltransferase esterifies an acyl-group to the sn-1 position of sn-glycerol 3-phosphate to form 1-acyl-sn-glycerol 3-phosphate (lysophosphatidic acid or LPA). The next three steps are localized to the endoplasmic reticulum membrane. The enzyme 1-acyl-sn-glycerol-3-phosphate acyltransferase converts LPA into phosphatidic acid (1,2-diacyl-sn-glycerol 3-phosphate) by esterifying an acyl-group to the sn-2 position of the glycerol backbone. Next, magnesium-dependent phosphatidate phosphatase catalyzes the conversion of phosphatidic acid into diacylglycerol. Last, the enzyme diacylglycerol O-acyltransferase synthesizes triacylglycerol from diacylglycerol and a fatty acyl-CoA.

Steps
1. NADH + Dihydroxyacetone phosphate + Hydrogen Ion => NAD + Glycerol 3-phosphate; enzyme: Glycerol-3-phosphate dehydrogenase [NAD(+)], cytoplasmic (GPD1)
2. Meadoyl-CoA + Glycerol 3-phosphate => Coenzyme A + LPA(20:3(5Z,8Z,11Z)/0:0); enzyme: Glycerol-3-phosphate acyltransferase 1, mitochondrial (GPAM)
3. Meadoyl-CoA + LPA(20:3(5Z,8Z,11Z)/0:0) => Coenzyme A + PA(20:3(5Z,8Z,11Z)/20:3(5Z,8Z,11Z)); enzyme: 1-acyl-sn-glycerol-3-phosphate acyltransferase alpha (AGPAT1)
4. Water + PA(20:3(5Z,8Z,11Z)/20:3(5Z,8Z,11Z)) => DG(20:3(5Z,8Z,11Z)/20:3(5Z,8Z,11Z)/0:0) + Phosphate; enzyme: Phosphatidate phosphatase LPIN1 (LPIN1)
5. Osbondoyl-CoA + DG(20:3(5Z,8Z,11Z)/20:3(5Z,8Z,11Z)/0:0) => Coenzyme A + TG(20:3(5Z,8Z,11Z)/20:3(5Z,8Z,11Z)/22:5(4Z,7Z,10Z,13Z,16Z)); enzyme: Diacylglycerol O-acyltransferase 1 (DGAT1)

Linked pathways
Glycolysis via Dihydroxyacetone phosphate

Proteins
Glycerol-3-phosphate acyltransferase 1, mitochondrial (GPAM, Q9HCL2); Glycerol-3-phosphate dehydrogenase [NAD(+)], cytoplasmic (GPD1, P21695); 1-acyl-sn-glycerol-3-phosphate acyltransferase alpha (AGPAT1, Q99943); Diacylglycerol O-acyltransferase 1 (DGAT1, O75907); Phosphatidate phosphatase LPIN1 (LPIN1, Q14693)

Metabolites
Coenzyme A; DG(20:3(5Z,8Z,11Z)/20:3(5Z,8Z,11Z)/0:0); Dihydroxyacetone phosphate; Glycerol 3-phosphate; Hydrogen Ion; LPA(20:3(5Z,8Z,11Z)/0:0); Meadoyl-CoA; NAD; NADH; Osbondoyl-CoA; PA(20:3(5Z,8Z,11Z)/20:3(5Z,8Z,11Z)); Phosphate; TG(20:3(5Z,8Z,11Z)/20:3(5Z,8Z,11Z)/22:5(4Z,7Z,10Z,13Z,16Z)); Water

References
PMID 18238778, PMID 21873652, PMID 16214399, PMID 8944226, PMID 24549054, PMID 7772607, PMID 14702039, PMID 17974005